One subsystem of output_orthofinder_from_IAI1 (PaulineGHG/aucomana), a genome-scale metabolic model of an organism or community that the file does not name: 3 reactions and 2 genes.

1. myristoyl-acyl carrier protein (ACP)-dependent acyltransferase
   a myristoyl-[acp] + α-Kdo-(2->4)-α-Kdo-(2->6)-(lauroyl)-lipid IVA (E. coli) → α-D-Kdo-(2→4)-α-D-Kdo-(2→6)-lipid A (E. coli) + a soluble [acyl-carrier protein]  (cytosol)
   Genes: c2269

2. palmitoleoyl-acyl carrier protein (ACP)-dependent acyltransferase
   a palmitoleoyl-[acp] + α-Kdo-(2->4)-α-Kdo-(2->6)-lipid IVA (E. coli) → Kdo2-(palmitoleoyl)-lipid IVA + a soluble [acyl-carrier protein]  (cytosol)
   Genes: c2915

3. myristoyl-acyl carrier protein (ACP)-dependent acyltransferase
   a myristoyl-[acp] + Kdo2-(palmitoleoyl)-lipid IVA → (Kdo)2-lipid A, cold adapted + a soluble [acyl-carrier protein]  (cytosol)
   Genes: c2269

Genes: c2269, c2915

Subsystem: superpathway of (Kdo)2-lipid A biosynthesis